De Novo Triacylglycerol Biosynthesis TG(21:0/16:0/i-13:0) (SMP0105804, PW106845)

Organism: Rattus norvegicus
Category: Metabolic

Reactions and transport:
1. NADH + Dihydroxyacetone phosphate + Hydrogen Ion => NAD + Glycerol 3-phosphate; catalysed by Glycerol-3-phosphate dehydrogenase [NAD(+)], cytoplasmic (Gpd1l)
2. Heneicosanoyl-CoA + Glycerol 3-phosphate => Coenzyme A + LPA(21:0/0:0); catalysed by Glycerol-3-phosphate acyltransferase 2, mitochondrial (Gpat2)
3. Transport: LPA(21:0/0:0) [Mitochondrial Outer Membrane] => LPA(21:0/0:0) [Endoplasmic Reticulum Membrane]
4. LPA(21:0/0:0) + Palmityl-CoA => Coenzyme A + PA(21:0/16:0); catalysed by 1-acylglycerol-3-phosphate O-acyltransferase 1
5. Water + PA(21:0/16:0) => DG(21:0/16:0/0:0) + Phosphate; catalysed by Lipin 2
6. DG(21:0/16:0/0:0) + Isotridecanoyl-CoA => Coenzyme A + TG(21:0/16:0/i-13:0); catalysed by Diacylglycerol O-acyltransferase (Dgat1)

Linked pathways:
Glycolysis via Dihydroxyacetone phosphate

Proteins:
Glycerol-3-phosphate dehydrogenase [NAD(+)] (Gpd1l, D3ZAP9); Glycerol-3-phosphate acyltransferase 2, mitochondrial (Gpat2, D3ZI76); 1-acylglycerol-3-phosphate O-acyltransferase 1; Lipin 2; Diacylglycerol O-acyltransferase 1 (Dgat1, Q9ERM3)

Metabolites:
Coenzyme A; DG(21:0/16:0/0:0); Dihydroxyacetone phosphate; Glycerol 3-phosphate; Heneicosanoyl-CoA; Hydrogen Ion; Isotridecanoyl-CoA; LPA(21:0/0:0); NAD; NADH; PA(21:0/16:0); Palmityl-CoA; Phosphate; TG(21:0/16:0/i-13:0); Water

Description:
A triglyceride (TG, triacylglycerol, TAG, or triacylglyceride) is an ester derived from glycerol and three fatty acids. Triglycerides are the main constituents of body fat in humans and other animals, as well as vegetable fat. They are also present in the blood to enable the bidirectional transference of adipose fat and blood glucose from the liver, and are a major component of human skin oils (Wikipedia). De novo biosynthesis of triglycerides is also known as the phosphatidic acid pathway, and it is mainly associated with the liver and adipose tissue. All membrane-localized enzymes are coloured dark green in the image. First, dihydroxyacetone phosphate (or glycerone phosphate) from glycolysis is used by the cytosolic enzyme glycerol-3-phosphate dehydrogenase [NAD(+)] to synthesize sn-glycerol 3-phosphate. Second, the mitochondrial outer membrane enzyme glycerol-3-phosphate acyltransferase esterifies an acyl-group to the sn-1 position of sn-glycerol 3-phosphate to form 1-acyl-sn-glycerol 3-phosphate (lysophosphatidic acid or LPA). The next three steps are localized to the endoplasmic reticulum membrane. The enzyme 1-acyl-sn-glycerol-3-phosphate acyltransferase converts LPA into phosphatidic acid (1,2-diacyl-sn-glycerol 3-phosphate) by esterifying an acyl-group to the sn-2 position of the glycerol backbone. Next, magnesium-dependent phosphatidate phosphatase catalyzes the conversion of phosphatidic acid into diacylglycerol. Last, the enzyme diacylglycerol O-acyltransferase synthesizes triacylglycerol from diacylglycerol and a fatty acyl-CoA.